Arginine and proline metabolism in an organism or community that the file does not name
Subsystem of Exported by metabolic package - OptFlux Project (Fxe/biomodels), a genome-scale metabolic model of an organism or community that the file does not name. It holds 16 reactions.
The model file names no subsystems; reactions are grouped by the subsystem or pathway that their identifiers have in BiGG, VMH, KEGG or MetaCyc, so a group may be only a fragment of its pathway.

- N2-Acetyl-L-ornithine_C7H14N2O3 + 2-Oxoglutarate_C5H6O5 <=> L-Glutamate_C5H9NO4 + N-Acetyl-L-glutamate 5-semialdehyde_C7H11NO4 in the cytosol. Acetylornithine transaminase (EC 2.6.1.11), no gene assigned.
- L-Glutamate_C5H9NO4 + Acetyl-CoA_C23H38N7O17P3S => H+ + Coenzyme A_C21H36N7O16P3S + N-Acetyl-L-Glutamate_C7H11NO5 in the cytosol. N-acetylglutamate synthase (EC 2.3.1.1), no gene assigned.
- ATP_C10H16N5O13P3 + N-Acetyl-L-Glutamate_C7H11NO5 => N-Acetyl-L-glutamyl 5-phosphate_C7H12NO8P + ADP_C10H15N5O10P2 in the cytosol. Acetylglutamate kinase (EC 2.7.2.8), no gene assigned.
- NADP+_C21H28N7O17P3 + Phosphate_H3O4P + N-Acetyl-L-glutamate 5-semialdehyde_C7H11NO4 <=> H+ + N-Acetyl-L-glutamyl 5-phosphate_C7H12NO8P + NADPH_C21H30N7O17P3 in the cytosol. N-acetyl-g-glutamyl-phosphate reductase (EC 1.2.1.38), no gene assigned.
- 2 H+ + NADPH_C21H30N7O17P3 + 1-Pyrroline-5-carboxylate_C5H7NO2 => NADP+_C21H28N7O17P3 + L-Proline_C5H9NO2 in the cytosol. Pyrroline-5-carboxylate reductase (EC 1.5.1.2), no gene assigned.
- L-Glutamate 5-phosphate_C5H10NO7P + H+ + NADPH_C21H30N7O17P3 => NADP+_C21H28N7O17P3 + L-Glutamate 5-semialdehyde_C5H9NO3 + Phosphate_H3O4P in the cytosol. Glutamate-5-semialdehyde dehydrogenase (EC 1.2.1.41), no gene assigned.
- L-Glutamate 5-semialdehyde_C5H9NO3 => H2O_H2O + H+ + 1-Pyrroline-5-carboxylate_C5H7NO2 in the cytosol. L-glutamate 5-semialdehyde dehydratase (spontaneous), no gene assigned.
- H2O_H2O + Agmatine_C5H14N4 => Urea_CH4N2O + Putrescine_C4H12N2 in the cytosol. Agmatinase (EC 3.5.3.11), no gene assigned.
- S-Adenosylmethioninamine_C14H23N6O3S + Putrescine_C4H12N2 => H+ + 5-Methylthioadenosine_C11H15N5O3S + Spermidine_C7H19N3 in the cytosol. Spermidine synthase (EC 2.5.1.16), no gene assigned.
- Acetyl-CoA_C23H38N7O17P3S + Spermidine_C7H19N3 => N1-Acetylspermidine_C9H21N3O + H+ + Coenzyme A_C21H36N7O16P3S in the cytosol. Spermidine acetyltransferase (EC 2.3.1.57), no gene assigned.
- Acetyl-CoA_C23H38N7O17P3S + Spermidine_C7H19N3 => H+ + Coenzyme A_C21H36N7O16P3S + N8-Acetylspermidine_C9H21N3O in the cytosol. Spermidine acetyltransferase (N8) (EC 2.3.1.57, 2.6.1.29), no gene assigned.
- H2O_H2O + 2 ATP_C10H16N5O13P3 + L-Glutamine_C5H10N2O3 + Bicarbonate_CH2O3 => 2 H+ + L-Glutamate_C5H9NO4 + Phosphate_H3O4P + 2 ADP_C10H15N5O10P2 + Carbamoyl phosphate_CH4NO5P in the cytosol. Carbamoyl-phosphate synthase (glutamine-hydrolysing) (EC 6.3.5.5), no gene assigned.
- Ornithine_C5H12N2O2 + Carbamoyl phosphate_CH4NO5P <=> H+ + L-Citrulline_C6H13N3O3 + Phosphate_H3O4P in the cytosol. Ornithine carbamoyltransferase (EC 2.1.3.3), no gene assigned.
- L-Aspartate_C4H7NO4 + L-Citrulline_C6H13N3O3 + ATP_C10H16N5O13P3 => AMP_C10H14N5O7P + N(omega)-(L-Arginino)succinate_C10H18N4O6 + H+ + Diphosphate_H4O7P2 in the cytosol. Argininosuccinate synthase (EC 6.3.4.5), no gene assigned.
- N(omega)-(L-Arginino)succinate_C10H18N4O6 <=> Fumarate_C4H4O4 + L-Arginine_C6H14N4O2 in the cytosol. Argininosuccinate lyase (EC 4.3.2.1), no gene assigned.
- L-Glutamate_C5H9NO4 + ATP_C10H16N5O13P3 => L-Glutamate 5-phosphate_C5H10NO7P + ADP_C10H15N5O10P2 in the cytosol. Glutamate 5-kinase (EC 2.7.2.11), no gene assigned.